One subsystem of EMBL GEMs Eubacterium ramulus ATCC 29099, a genome-scale metabolic model of Eubacterium ramulus ATCC 29099: 86 reactions and 69 genes.
The model file names no subsystems; reactions are grouped by the subsystem or pathway that their identifiers have in BiGG, VMH, KEGG or MetaCyc, so a group may be only a fragment of its pathway.

- 3-hydroxycinnamic acid + H+ + NADH + O2 -> 2,3-dihydroxicinnamic acid + H2O + NAD+ in the cytosol. 3-hydroxycinnamate hydroxylase (EC 1.14.13.127), no gene assigned.
- 2,3-dihydroxicinnamic acid + O2 -> H+ + 2-hydroxy-6-ketononatrienedioate in the cytosol. 2,3-dihydroxycinnamate 1,2-dioxygenase (EC 1.13.11.16), no gene assigned.
- H2O + 2-hydroxy-6-ketononatrienedioate -> Fumarate + H+ + 2-Oxopent-4-enoate in the cytosol. 2-hydroxy-6-ketononotrienedioate hydrolase (EC 3.7.1.14), no gene assigned.
- H2O + 2-Oxopent-4-enoate -> 4-Hydroxy-2-oxopentanoate in the cytosol. 2-oxopent-4-enoate hydratase (EC 4.2.1.80), no gene assigned.
- 4-Hydroxy-2-oxopentanoate -> Acetaldehyde + Pyruvate in the cytosol. 4-hydroxy-2-oxopentanoate aldolase (EC 4.1.3.39), encoded by WP_044963080.1.
- Methylisocitrate <-> Pyruvate + Succinate in the cytosol. Methylisocitrate lyase (EC 4.1.3.30), no gene assigned.
- Acetoacetate + Acetyl-CoA -> Acetoacetyl-CoA + Acetate in the cytosol. Acetyl-CoA:acetoacetyl-CoA transferase (EC 2.8.3.8), encoded by ACIRUQ_RS12205 and ACIRUQ_RS12200.
- N-Acetyl-D-mannosamine + ATP -> N-Acetyl-D-mannosamine 6-phosphate + ADP + H+ in the cytosol. N-acetyl-D-mannosamine kinase (EC 2.7.1.60), encoded by hprK.
- N-Acetyl-D-mannosamine 6-phosphate <-> N-Acetyl-D-glucosamine 6-phosphate in the cytosol. N-acetylmannosamine 6-phosphate epimerase (EC 5.1.3.9), no gene assigned.
- N-Acetyl-D-glucosamine 6-phosphate + H2O -> Acetate + D-Glucosamine 6-phosphate in the cytosol. N-acetylglucosamine-6-phosphate deacetylase (EC 3.5.1.25), encoded by WP_044964505.1.
- D-Glucosamine 6-phosphate + H2O -> D-Fructose 6-phosphate + Ammonium in the cytosol. Glucosamine-6-phosphate deaminase (EC 3.5.99.6), encoded by WP_021740294.1.
- D-Fructose 6-phosphate + H2O -> D-Fructose + Phosphate in the cytosol. D-fructose 6-phosphate phosphatase, encoded by WP_021738642.1.
- ATP + D-Fructose -> ADP + D-Fructose 6-phosphate + H+ in the cytosol. Hexokinase (D-fructose:ATP) (EC 2.7.1.4), encoded by ACIRUQ_RS01960 or WP_044964584.1.
- D-Mannose 6-phosphate <-> D-Fructose 6-phosphate in the cytosol. Mannose-6-phosphate isomerase (EC 5.3.1.8), encoded by WP_022035682.1.
- D Arabinose <-> D-Ribulose in the cytosol. L-fucose isomerase (EC 5.3.1.3), encoded by WP_081695271.1.
- L-Arabinose <-> L-Ribulose in the cytosol. L-arabinose isomerase (EC 5.3.1.4), encoded by WP_021737950.1.
- ATP + L-Ribulose -> ADP + H+ + L-Ribulose 5-phosphate in the cytosol. L-ribulokinase (L-ribulose) (EC 2.7.1.16), encoded by WP_021737952.1.
- L-Ribulose 5-phosphate <-> D-Xylulose 5-phosphate in the cytosol. L-ribulose-phosphate 4-epimerase (EC 5.1.3.4), encoded by WP_021737951.1.
- L-Arginine + H2O -> L-Citrulline + Ammonium in the cytosol. Arginine deiminase (EC 3.5.3.6), encoded by WP_021738457.1.
- Acetyl-CoA + Butyrate (n-C4:0) -> Acetate + Butanoyl-CoA in the cytosol. Acetyl-CoA:butyrate-CoA transferase (EC 2.8.3.8), encoded by ACIRUQ_RS12205 and ACIRUQ_RS12200.
- H2O + Cyclic diguanosine monophosphate -> H+ + 5-Phosphoguanylyl(3->5)guanosine in the cytosol. 3,5-cyclic-nucleotide phosphodiesterase, encoded by WP_021737706.1 or WP_021737794.1 or ACIRUQ_RS01935 or WP_021740429.1 or ACIRUQ_RS02505 or WP_044962480.1.
- H2O + Sucrose 6-phosphate -> D-Fructose + D-Glucose 6-phosphate in the cytosol. Beta-fructofuranosidase (EC 3.2.1.26), encoded by ACIRUQ_RS01950.
- Fructoselysine Phosphate + H2O <-> D-Glucose 6-phosphate + L-Lysine in the cytosol. Fructoselysine phosphate deglycase, encoded by WP_021739490.1.
- D-Glucose 1-phosphate <-> D-Glucose 6-phosphate in the cytosol. Phosphoglucomutase (EC 5.4.2.5), encoded by WP_021738249.1 or WP_044963139.1 or WP_044964860.1 or WP_049946816.1.
- D-Glucose 6-phosphate + UDPglucose -> H+ + Alpha,alpha'-Trehalose 6-phosphate + UDP in the cytosol. Alpha,alpha-trehalose-phosphate synthase (UDP-forming) (EC 2.4.1.15), no gene assigned.
- H2O + Alpha,alpha'-Trehalose 6-phosphate -> D-Glucose 6-phosphate + D-Glucose in the cytosol. Trehalose-6-phosphate hydrolase (EC 3.2.1.93), encoded by ACIRUQ_RS01920 or WP_044964409.1.
- ATP + D-Fructose 1-phosphate -> ADP + D-Fructose 1,6-bisphosphate + H+ in the cytosol. Fructose-1-phosphate kinase (EC 2.7.1.56), encoded by pfkB.
- Psicoselysine <-> Fructoselysine in the cytosol. Fructoselysine 3-epimerase, encoded by WP_021739489.1.
- ATP + Fructoselysine -> ADP + Fructoselysine Phosphate + H+ in the cytosol. Fructoselysine Kinase, encoded by WP_044963738.1.
- H2O + Melibiose -> D-Galactose + D-Glucose in the cytosol. A-galactosidase (melibiose) (EC 3.2.1.22), encoded by WP_021737997.1 or WP_021738690.1.
- ATP + D-Galactose <-> ADP + Alpha-D-Galactose 1-phosphate + H+ in the cytosol. Galactokinase (EC 2.7.1.6), encoded by WP_021738257.1.
- Alpha-D-Galactose 1-phosphate + UDPglucose <-> D-Glucose 1-phosphate + UDPgalactose in the cytosol. UDPglucose--hexose-1-phosphate uridylyltransferase (EC 2.7.7.12), no gene assigned.
- Maltopentaose + Phosphate <-> D-Glucose 1-phosphate + Maltotetraose in the cytosol. Maltodextrin phosphorylase (maltopentaose) (EC 2.4.1.1), encoded by WP_044962440.1.
- Maltohexaose + Phosphate <-> D-Glucose 1-phosphate + Maltopentaose in the cytosol. Maltodextrin phosphorylase (maltohexaose) (EC 2.4.1.1), encoded by WP_044962440.1.
- Maltoheptaose + Phosphate <-> D-Glucose 1-phosphate + Maltohexaose in the cytosol. Maltodextrin phosphorylase (maltoheptaose) (EC 2.4.1.1), encoded by WP_044962440.1.
- Maltose + Maltohexaose -> D-Glucose + Maltoheptaose in the cytosol. Amylomaltase (maltohexaose) (EC 2.4.1.25), encoded by WP_021737520.1.
- H2O + Maltoheptaose -> D-Glucose + Maltohexaose in the cytosol. Maltodextrin glucosidase (maltoheptaose) (EC 3.2.1.20), encoded by WP_021737997.1 or WP_021738186.1 or ACIRUQ_RS01920.
- H2O + Maltohexaose -> D-Glucose + Maltopentaose in the cytosol. Maltodextrin glucosidase (maltohexaose) (EC 3.2.1.20), encoded by WP_021737997.1 or WP_021738186.1 or ACIRUQ_RS01920.
- Maltose + Maltopentaose -> D-Glucose + Maltohexaose in the cytosol. Amylomaltase (maltopentaose) (EC 2.4.1.25), encoded by WP_021737520.1.
- H2O + Maltopentaose -> D-Glucose + Maltotetraose in the cytosol. Maltodextrin glucosidase (maltopentaose) (EC 3.2.1.74), encoded by WP_021737997.1 or WP_021738186.1 or ACIRUQ_RS01920.
- Maltose + Maltotetraose -> D-Glucose + Maltopentaose in the cytosol. Amylomaltase (maltotetraose) (EC 2.4.1.25), encoded by WP_021737520.1.
- H2O + Maltotetraose -> D-Glucose + Maltotriose in the cytosol. Maltodextrin glucosidase (maltotetraose), encoded by WP_021737997.1 or WP_021738186.1 or ACIRUQ_RS01920.
- Maltose + Maltotriose -> D-Glucose + Maltotetraose in the cytosol. Amylomaltase (maltotriose) (EC 2.4.1.25), encoded by WP_021737520.1.
- H2O + Maltotriose -> D-Glucose + Maltose in the cytosol. Maltodextrin glucosidase (maltotriose) (EC 3.2.1.20), encoded by WP_021737997.1 or WP_021738186.1 or ACIRUQ_RS01920.
- UDPglucose <-> UDPgalactose in the cytosol. UDPglucose 4-epimerase (EC 5.1.3.2), encoded by galE.
- Galactitol 1-phosphate + NAD+ <-> H+ + NADH + D-Tagatose 6-phosphate in the cytosol. Galactitol-1-phosphate dehydrogenase (EC 1.1.1.251, 1.1.1.), no gene assigned.
- ATP + D-Tagatose 6-phosphate -> ADP + H+ + D-Tagatose 1,6-biphosphate in the cytosol. Phosphofructokinase (EC 2.7.1.56), encoded by ACIRUQ_RS13320 or WP_022036075.1.
- D-Tagatose 1,6-biphosphate <-> Dihydroxyacetone phosphate + Glyceraldehyde 3-phosphate in the cytosol. Tagatose-bisphosphate aldolase (EC 4.1.2.40), no gene assigned.
- L-Rhamnulose 1-phosphate <-> Dihydroxyacetone phosphate + L-Lactaldehyde in the cytosol. Rhamnulose-1-phosphate aldolase (EC 4.1.2.19), encoded by rhaD.
- H2O + L-Lactaldehyde + NAD+ -> 2 H+ + L-Lactate + NADH in the cytosol. Lactaldehyde dehydrogenase (EC 1.2.1.22), no gene assigned.
- H+ + L-Lactaldehyde + NADH <-> (S)-Propane-1,2-diol + NAD+ in the cytosol. Lacaldehyde reductase (S-propane-1,2-diol forming) (EC 1.1.1.77), encoded by WP_021739546.1 or fucO.
- D-Glucuronate <-> D-Fructuronate in the cytosol. Glucuronate isomerase (D-glucuronate) (EC 5.3.1.12), no gene assigned.
- D-Mannonate + NAD+ <-> D-Fructuronate + H+ + NADH in the cytosol. Mannonate oxidoreductase (EC 1.1.1.57), encoded by WP_044964806.1.
- (3S)-3-Hydroxyadipyl-CoA + NAD+ <-> H+ + NADH + 3-Oxoadipyl-CoA in the cytosol. 3-hydroxyadipyl-CoA dehydrogenase (NAD+) (EC 1.1.1.35), no gene assigned.
- H+ + Hydroxypyruvate + NADH -> (R)-Glycerate + NAD+ in the cytosol. Hydroxypyruvate reductase (NADH) (EC 1.1.1.81), encoded by ACIRUQ_RS12145.
- Acetyl-CoA + Hexanoate (n-C6:0) -> Acetate + Hexanoyl-CoA (n-C6:0CoA) in the cytosol. Acetyl-CoA:hexanoate-CoA transferase (EC 2.8.3.8), encoded by ACIRUQ_RS12205 and ACIRUQ_RS12200.
- Myo-Inositol + NADP+ <-> H+ + NADPH + 2-Inosose in the cytosol. Ketoinositol reductase, no gene assigned.
- H2O + Lactose -> D-Galactose + D-Glucose in the cytosol. B-galactosidase (EC 3.2.1.23), encoded by WP_021738266.1 or WP_022035320.1 or WP_044963010.1 or WP_044963356.1 or WP_044964952.1.
- H2O + Lactose -> D-Galactose + D-Glucose in the periplasm. B-galactosidase (EC 3.2.1.23), encoded by WP_044964952.1.
- H+ + (S)-Methylmalonyl-CoA -> CO2 + Propanoyl-CoA in the cytosol. Methylmalonyl-CoA decarboxylase (EC 4.1.1.9), no gene assigned.
- H2O + Oxaloacetate + Propanoyl-CoA -> 2-Methylcitrate + CoA + H+ in the cytosol. 2-methylcitrate synthase (EC 2.3.3.5), encoded by WP_021739558.1.
- 2-Oxobutanoate + CoA + Ferredoxin (oxidized form 4:2) <-> CO2 + H+ + Propanoyl-CoA + Ferredoxin (reduced form 4:2) in the cytosol. Pyruvate synthase, encoded by ACIRUQ_RS14270 and ACIRUQ_RS14265 and WP_021738074.1 and WP_022036031.1.
- 4-Methyl-2-oxopentanoate + CoA + Ferredoxin (oxidized form 4:2) <-> CO2 + H+ + Isovaleryl-CoA + Ferredoxin (reduced form 4:2) in the cytosol. 4-methyl-2-oxopentaoate dehydrogenase (ferredoxin), encoded by ACIRUQ_RS14270 and ACIRUQ_RS14265 and WP_021738074.1 and WP_022036031.1.
- 3-Methyl-2-oxobutanoate + CoA + Ferredoxin (oxidized form 4:2) <-> CO2 + H+ + Isobutyryl-CoA + Ferredoxin (reduced form 4:2) in the cytosol. 3-methyl-2-oxobutanoate dehydrogenase (ferredoxin), encoded by ACIRUQ_RS14270 and ACIRUQ_RS14265 and WP_021738074.1 and WP_022036031.1.
- (S)-3-Methyl-2-oxopentanoate + CoA + Ferredoxin (oxidized form 4:2) <-> CO2 + H+ + 2-Methylbutanoyl-CoA + Ferredoxin (reduced form 4:2) in the cytosol. 3-methyl-2-oxopentanoate dehydrogenase (ferredoxin), encoded by ACIRUQ_RS14270 and ACIRUQ_RS14265 and WP_021738074.1 and WP_022036031.1.
- Phosphate + Propanoyl-CoA -> CoA + Propanoyl phosphate in the cytosol. Phosphate acetyltransferase (EC 2.3.1.8), encoded by pta.
- ADP + Propanoyl phosphate <-> ATP + Propionate (n-C3:0) in the cytosol. Propionate kinase (EC 2.7.2.15), encoded by ACIRUQ_RS04225.
- D-Mannonate -> 2-Dehydro-3-deoxy-D-gluconate + H2O in the cytosol. D-mannonate hydrolyase (EC 4.2.1.8), no gene assigned.
- 2-Oxobutanoate + CoA -> Formate + Propanoyl-CoA in the cytosol. 2-Oxobutanoate formate lyase (EC 2.3.1.54), encoded by WP_021738015.1 or (WP_021738014.1 and WP_021738015.1).
- 2-Phosphoglycolate + H2O -> Glycolate + Phosphate in the cytosol. Phosphoglycolate phosphatase (EC 3.1.3.18), encoded by WP_021739400.1 or WP_021739527.1 or WP_044963139.1.
- D-Mannose 1-phosphate <-> D-Mannose 6-phosphate in the cytosol. Phosphomannomutase (EC 5.4.2.8), encoded by WP_021738009.1.
- H2O + D-Mannose 6-phosphate -> D-Mannose + Phosphate in the cytosol. Mannose 6-phosphate phosphatase, encoded by WP_021738642.1.
- ATP + D-Mannose -> ADP + H+ + D-Mannose 6-phosphate in the cytosol. Hexokinase (D-mannose:ATP) (EC 2.7.1.7), no gene assigned.
- Alpha-D-Ribose 1-phosphate <-> Alpha-D-Ribose 5-phosphate in the cytosol. Phosphopentomutase (EC 5.4.2, 5.4.2.2, 5.4.2.7), encoded by WP_021737889.1.
- H2O + Alpha-D-Ribose 5-phosphate -> Phosphate + D-Ribose in the cytosol. Ribose 5-phosphate phosphatase, encoded by WP_021738642.1.
- ATP + D-Ribose -> ADP + H+ + Alpha-D-Ribose 5-phosphate in the cytosol. Ribokinase (EC 2.7.1.15), no gene assigned.
- 2-Deoxy-D-ribose 1-phosphate <-> 2-Deoxy-D-ribose 5-phosphate in the cytosol. Phosphopentomutase 2 (deoxyribose) (EC 5.4.2.7), encoded by WP_021737889.1.
- 2-Deoxy-D-ribose 5-phosphate -> Acetaldehyde + Glyceraldehyde 3-phosphate in the cytosol. Deoxyribose-phosphate aldolase (EC 4.1.2.4), encoded by WP_021737623.1.
- L-Rhamnose <-> L-Rhamnulose in the cytosol. L-rhamnose isomerase (EC 5.3.1.14), no gene assigned.
- ATP + L-Rhamnulose -> ADP + H+ + L-Rhamnulose 1-phosphate in the cytosol. Rhamnulokinase (EC 2.7.1.5), encoded by rhaB.
- H2O + Sucrose -> D-Fructose + D-Glucose in the cytosol. Sucrose hydrolyzing enzyme (EC 3.2.1.48), encoded by ACIRUQ_RS01920 or ACIRUQ_RS01950.
- L-tartrate -> H2O + Oxaloacetate in the cytosol. L(+)-tartrate dehydratase (EC 4.2.1.32), encoded by ttdA and WP_044963748.1.
- ATP + L-Xylulose -> ADP + H+ + L-Xylulose 5-phosphate in the cytosol. L-xylulokinase (EC 2.7.1.53), no gene assigned.
- L-Xylulose 5-phosphate -> L-Ribulose 5-phosphate in the cytosol. L-xylulose 5-phosphate 3-epimerase (EC 5.1.3.22), encoded by WP_021737951.1.
- Glycerol 3-phosphate + H2O -> Glycerol + Phosphate in the cytosol. Glycerol-3-phosphatase (EC 3.1.3.21), encoded by WP_021738642.1.
- ATP + Glycerol -> ADP + Glycerol 3-phosphate + H+ in the cytosol. Glycerol kinase (EC 2.7.1.30), encoded by WP_021739506.1.

Subsystem: Alternate Carbon Metabolism